Reactions with no subsystem in Fructilactobacillus sanfranciscensis (part 1 of 2)
Subsystem of Lactobacillus sanfranciscensis DSM 20451 (Tjmoutinho/Lactobacillus), a genome-scale metabolic model of Fructilactobacillus sanfranciscensis. It holds 238 reactions and 165 genes.

1. N-Acyl-L-aspartate amidohydrolase, EC 3.5.1.15
   H2O + N-Acyl-L-aspartate <=> L-Aspartate + Carboxylic acid  (cytosol)
   Genes: 1423800_._3_._peg_._298

2. aminopeptidase, EC 3.4.13.18
   H2O + gly-asp-L <=> Glycine + L-Aspartate  (cytosol)
   Genes: 1423800_._3_._peg_._754

3. Gly-Phe aminopeptidase, EC 3.4.11.2
   H2O + Gly-Phe <=> Glycine + L-Phenylalanine  (cytosol)
   Genes: 1423800_._3_._peg_._754

4. aminopeptidase, EC 3.4.13.18
   H2O + L-alanylglycine <=> Glycine + L-Alanine  (cytosol)
   Genes: 1423800_._3_._peg_._754

5. Gly-Try aminopeptidase, EC 3.4.11.2
   H2O + Gly-Tyr <=> Glycine + L-Tyrosine  (cytosol)
   Genes: 1423800_._3_._peg_._754

6. aminopeptidase, EC 3.4.13.18
   H2O + Gly-Gln <=> Glycine + L-Glutamine  (cytosol)
   Genes: 1423800_._3_._peg_._754

7. Gly-Cys aminopeptidase, EC 3.4.11.2
   H2O + Gly-Cys <=> Glycine + L-Cysteine  (cytosol)
   Genes: 1423800_._3_._peg_._754

8. methionyl aminopeptidase
   H2O + gly-glu-L <=> L-Glutamate + Glycine  (cytosol)
   Genes: 1423800_._3_._peg_._754

9. 10-Formyltetrahydrofolate:L-glutamate ligase (ADP-forming), EC 6.3.2.12, 6.3.2.17
   ATP + L-Glutamate + 10-Formyltetrahydrofolate => ADP + Phosphate + H+ + 10-Formyl-THF-L-glutamate  (cytosol)
   Genes: 1423800_._3_._peg_._52 and 1423800_._3_._peg_._52

10. methionyl aminopeptidase
   H2O + ala-L-glu-L <=> L-Glutamate + L-Alanine  (cytosol)
   Genes: 1423800_._3_._peg_._754

11. 4-Hydroxy-L-glutamate:2-oxoglutarate aminotransferase, EC 2.6.1.23
   2-Oxoglutarate + 4-Hydroxy-L-glutamate <=> L-Glutamate + 4-Hydroxy-2-oxoglutarate  (cytosol)
   Genes: 1423800_._3_._peg_._1148 or 1423800_._3_._peg_._307 or 1423800_._3_._peg_._686

12. ATP:L-glutamate 1-phosphotransferase, EC 2.7.2.13
   ATP + L-Glutamate + H+ <=> ADP + L-Glutamyl 1-phosphate  (cytosol)
   Genes: 1423800_._3_._peg_._248

13. GramPositiveBiomass auto biomass
   41.2914 ATP + 0.00793966 NAD + 0.00793966 NADP + 0.00793966 CoA + 0.00793966 FAD + 0.00793966 Pyridoxal phosphate + 0.00793966 S-Adenosyl-L-methionine + 0.261005 L-Glutamate + 0.00793966 Heme + 0.00793966 Mn2+ + 0.409331 Glycine + 0.00793966 Zn2+ + 0.267561 L-Alanine + 0.0424026 GTP + 0.323695 L-Lysine + 0.148326 L-Aspartate + 0.00793966 GSH + 0.00793966 Sulfate + 0.193398 L-Arginine + 0.0261242 CTP + 0.261005 L-Glutamine + 0.216753 L-Serine + 0.00793966 TPP + 0.00793966 Cu2+ + 0.113498 L-Methionine + 0.0282247 UTP + 0.00793966 Ca2+ + 0.0544956 L-Tryptophan + 0.176189 L-Phenylalanine + 41.257 H+ + 0.11104 L-Tyrosine + 0.056954 L-Cysteine + 0.00793966 Tetrahydrofolate + 0.00793966 Cl- + 0.34746 L-Leucine + 0.0175538 dATP + 0.00793966 Putrescine + 0.0819482 L-Histidine + 0.161028 L-Proline + 0.148326 L-Asparagine + 0.00793966 Co2+ + 0.307716 L-Valine + 0.186842 L-Threonine + 0.00793966 Calomide + 0.00793966 10-Formyltetrahydrofolate + 0.00793966 K+ + 0.00793966 Riboflavin + 0.00932385 dGTP + 0.00793966 Mg + 0.00793966 Spermidine + 0.270429 L-Isoleucine + 0.00793966 5-Methyltetrahydrofolate + 0.00932385 dCTP + 0.0175538 TTP + 0.00793966 Siroheme + 0.00180606 Bactoprenyl diphosphate + 0.00793966 Fe2+ + 0.00793966 fe3 + 0.00180606 tcam + 0.00793966 ACP + 0.00793966 2-Demethylmenaquinone 8 + 0.00793966 Menaquinone 8 + 0.00858713 phosphatidylethanolamine dioctadecanoyl + 0.00858713 Phosphatidylglycerol dioctadecanoyl + 0.00793966 Ubiquinone-8 + 0.00180606 Peptidoglycan polymer (n subunits) + 0.00180606 glycerol teichoic acid (n=45), linked, unsubstituted + 0.00180606 glycerol teichoic acid (n=45), linked, D-ala substituted + 0.00180606 glycerol teichoic acid (n=45), linked, glucose substituted + 0.00858713 Diisoheptadecanoylphosphatidylethanolamine + 0.00858713 Dianteisoheptadecanoylphosphatidylethanolamine + 0.00858713 Diisoheptadecanoylphosphatidylglycerol + 0.00858713 Dianteisoheptadecanoylphosphatidylglycerol + 0.00180606 Stearoyllipoteichoic acid (n=24), linked, unsubstituted + 0.00180606 Isoheptadecanoyllipoteichoic acid (n=24), linked, unsubstituted + 0.00180606 Anteisoheptadecanoyllipoteichoic acid (n=24), linked, unsubstituted + 0.00180606 Stearoyllipoteichoic acid (n=24), linked, glucose substituted + 0.00180606 Isoheptadecanoyllipoteichoic acid (n=24), linked, glucose substituted + 0.00180606 Anteisoheptadecanoyllipoteichoic acid (n=24), linked, glucose substituted + 0.00180606 Stearoyllipoteichoic acid (n=24), linked, N-acetyl-D-glucosamine + 0.00180606 Isoheptadecanoyllipoteichoic acid (n=24), linked, N-acetyl-D-glucosamine + 0.00180606 Anteisoheptadecanoyllipoteichoic acid (n=24), linked, N-acetyl-D-glucosamine + 0.00180606 Stearoyllipoteichoic acid (n=24), linked, D-alanine substituted + 0.00180606 Isoheptadecanoyllipoteichoic acid (n=24), linked, D-alanine substituted + 0.00180606 Anteisoheptadecanoyllipoteichoic acid (n=24), linked, D-alanine substituted + 0.00858713 Stearoylcardiolipin (B. subtilis) + 0.00858713 Isoheptadecanoylcardiolipin (B. subtilis) + 0.00858713 Anteisoheptadecanoylcardiolipin (B. subtilis) + Protein biosynthesis + DNA replication + RNA transcription => 45.354 H2O + 41.257 ADP + 41.2491 Phosphate + 0.184902 PPi + 0.00793966 Dimethylbenzimidazole + 0.00793966 Cobinamide + Biomass + 0.00793966 apo-ACP + 0.00722423 Peptidoglycan polymer (n-1 subunits)  (cytosol)

14. Peptidoglycan subunit synthesis
   Undecaprenyl-diphospho-N-acetylmuramoyl--N-acetylglucosamine-L-ala-D-glu-meso-2-6-diaminopimeloyl-D-ala-D-ala + Peptidoglycan polymer (n-1 subunits) <=> Bactoprenyl diphosphate + Peptidoglycan polymer (n subunits)  (cytosol)
   Genes: 1423800_._3_._peg_._546 or 1423800_._3_._peg_._629

15. Teichoic acid (D-alanine substituted) export, EC 3.6.3.40
   Prenol-45n teichoic acid-alanine substituted + Peptidoglycan polymer (n-1 subunits) => H+ + Undecaprenylphosphate + glycerol teichoic acid (n=45), linked, D-ala substituted  (cytosol)

16. Teichoic acid (glucose substituted) export, EC 3.6.3.40
   Prenol-45n teichoic acid-glucose substituted + Peptidoglycan polymer (n-1 subunits) => H+ + Undecaprenylphosphate + glycerol teichoic acid (n=45), linked, glucose substituted  (cytosol)

17. Teichoic acid (unsubstituted) export, EC 3.6.3.40
   Prenol-45n teichoic acid + Peptidoglycan polymer (n-1 subunits) => H+ + Undecaprenylphosphate + glycerol teichoic acid (n=45), linked, unsubstituted  (cytosol)

18. methionyl aminopeptidase
   H2O + ala-L-Thr-L <=> L-Alanine + L-Threonine  (cytosol)
   Genes: 1423800_._3_._peg_._754

19. aminopeptidase, EC 3.4.13.18
   H2O + Ala-Gln <=> L-Alanine + L-Glutamine  (cytosol)
   Genes: 1423800_._3_._peg_._754

20. aminopeptidase, EC 3.4.13.18
   H2O + ala-L-asp-L <=> L-Alanine + L-Aspartate  (cytosol)
   Genes: 1423800_._3_._peg_._754

21. aminopeptidase, EC 3.4.13.18
   H2O + Ala-His <=> L-Alanine + L-Histidine  (cytosol)
   Genes: 1423800_._3_._peg_._754

22. methionyl aminopeptidase
   H2O + H+ + met-L-ala-L <=> L-Alanine + L-Methionine  (cytosol)
   Genes: 1423800_._3_._peg_._754

23. aminopeptidase, EC 3.4.13.18
   H2O + Gly-Met <=> Glycine + L-Methionine  (cytosol)
   Genes: 1423800_._3_._peg_._754

24. Gly-Leu aminopeptidase, EC 3.4.11.2
   H2O + Gly-Leu <=> Glycine + L-Leucine  (cytosol)
   Genes: 1423800_._3_._peg_._754

25. Glycodeoxycholate amidohydrolase, EC 3.5.1.24
   H2O + Glycodeoxycholate <=> Glycine + Deoxycholate  (cytosol)
   Genes: 1423800_._3_._peg_._1213

26. methionyl aminopeptidase
   H2O + gly-asn-L <=> Glycine + L-Asparagine  (cytosol)
   Genes: 1423800_._3_._peg_._754

27. Taurodeoxycholate amidohydrolase, EC 3.5.1.24
   H2O + Taurodeoxycholate <=> Taurine + Deoxycholate  (cytosol)
   Genes: 1423800_._3_._peg_._1213

28. thiazole phosphate synthesis
   ATP + L-Tyrosine + L-Cysteine + 1-deoxy-D-xylulose5-phosphate => H2O + CO2 + PPi + AMP + L-Alanine + 2 H+ + 4-Methyl-5--2-phosphoethyl-thiazole + 4-Hydroxy-benzylalcohol  (cytosol)
   Genes: 1423800_._3_._peg_._129

29. O-Acylcarnitine acylhydrolase, EC 3.1.1.28
   H2O + O-Acylcarnitine <=> Carboxylic acid + H+ + Carnitine  (cytosol)
   Genes: 1423800_._3_._peg_._267

30. [Acyl-carrier-protein] acetyltransferase
   CoA + Myristoyl-ACP <=> Myristoyl-CoA + ACP  (cytosol)
   Genes: 1423800_._3_._peg_._420

31. stearyl-ACP:[acyl-carrier-protein] transferase, EC 2.3.1.3
   CoA + H+ + Octodecanoyl-ACP <=> strcoa + ACP  (cytosol)
   Genes: 1423800_._3_._peg_._420

32. 13-methyl-tetra-decanoyl-ACP:[acyl-carrier-protein] transferase, EC 2.3.1.0
   CoA + 2 H+ + 13-methyl-tetra-decanoyl-ACP <=> fa3coa + ACP  (cytosol)
   Genes: 1423800_._3_._peg_._420

33. 2-methylbutanoyl-CoA:[acyl-carrier-protein] transferase, EC 2.3.1.0
   2-Methylbutyryl-CoA + ACP <=> CoA + H+ + 2-methylbutyryl-ACP  (cytosol)
   Genes: 1423800_._3_._peg_._420

34. 4-methyl-3-oxo-hexanoyl-ACP:malonyl-[acyl-carrier-protein] C-acyltransferase (decarboxylating), EC 2.3.1.0
   Malonyl-acyl-carrierprotein- + 2-methylbutyryl-ACP => CO2 + ACP + 4-methyl-3-oxo-hexanoyl-ACP  (cytosol)
   Genes: 1423800_._3_._peg_._418 and 1423800_._3_._peg_._422

35. 2-methylpropionyl-CoA:[acyl-carrier-protein] transferase, EC 2.3.1.0
   Isobutyryl-CoA + ACP <=> CoA + H+ + isobutyryl-ACP  (cytosol)
   Genes: 1423800_._3_._peg_._420

36. 2-methylpropionyl-ACP:malonyl-[acyl-carrier-protein] C-acyltransferase (decarboxylating), EC 2.3.1.0
   Malonyl-acyl-carrierprotein- + isobutyryl-ACP => CO2 + ACP + 4-methyl-3-oxo-pentanoyl-ACP  (cytosol)
   Genes: 1423800_._3_._peg_._418 and 1423800_._3_._peg_._422

37. 14-methyl-hexa-decanoyl-ACP:[acyl-carrier-protein] transferase, EC 2.3.1.0
   CoA + 2 H+ + 14-methyl-hexa-decanoyl-ACP <=> fa12coa + ACP  (cytosol)
   Genes: 1423800_._3_._peg_._420

38. anteisoheptadecanoyl-glycerol-3-phosphate O-acyltransferase, EC 2.3.1.15
   Glycerol-3-phosphate + fa12coa => CoA + 1-anteisoheptadecanoyl-sn-glycerol 3-phosphate  (cytosol)

39. anteisoheptadecanoyl-1-acylglycerol-3-phosphate O-acyltransferase, EC 2.3.1.51
   fa12coa + 1-anteisoheptadecanoyl-sn-glycerol 3-phosphate => CoA + H+ + 1,2-dianteisoheptadecanoyl-sn-glycerol 3-phosphate  (cytosol)

40. anteisoheptadecanoyl-phosphatidate cytidylyltransferase, EC 2.7.7.41
   CTP + 1,2-dianteisoheptadecanoyl-sn-glycerol 3-phosphate <=> PPi + H+ + CDP-1,2-dianteisoheptadecanoylglycerol  (cytosol)
   Genes: 1423800_._3_._peg_._1116

41. anteisoheptadecanoyl-CDPdiacylglycerol:sn-glycerol-3-phosphate 3-phosphatidyltransferase, EC 2.7.8.5
   Glycerol-3-phosphate + CDP-1,2-dianteisoheptadecanoylglycerol <=> CMP + Dianteisoheptadecanoylphosphatidylglycerophosphate  (cytosol)
   Genes: 1423800_._3_._peg_._43

42. anteisoheptadecanoyl-Phosphatidylglycerophosphate phosphohydrolase, EC 3.1.3.27
   H2O + Dianteisoheptadecanoylphosphatidylglycerophosphate => Phosphate + H+ + Dianteisoheptadecanoylphosphatidylglycerol  (cytosol)

43. anteisoheptadecanoyl-cardiolipin synthase
   2 Dianteisoheptadecanoylphosphatidylglycerol => Glycerol + Anteisoheptadecanoylcardiolipin (B. subtilis)  (cytosol)

44. anteisoheptadecanoyl-CDPdiacylglycerol-serine O-phosphatidyltransferase, EC 2.7.8.8
   L-Serine + CDP-1,2-dianteisoheptadecanoylglycerol => CMP + 2 H+ + Dianteisoheptadecanoylphosphatidylserine  (cytosol)

45. anteisoheptadecanoyl-phosphatidylserine decarboxylase, EC 4.1.1.65
   2 H+ + Dianteisoheptadecanoylphosphatidylserine => CO2 + Dianteisoheptadecanoylphosphatidylethanolamine  (cytosol)

46. anteisoheptadecanoyl-Diacylglycerol kinase, EC 2.7.1.107
   ADP + 1,2-dianteisoheptadecanoyl-sn-glycerol 3-phosphate => ATP + 1,2-Dianteisoheptadecanoyl-sn-glycerol  (cytosol)

47. anteisoheptadecanoyl-UDP-glucosyltransferase (monoglucosyl)
   UDP-glucose + 1,2-Dianteisoheptadecanoyl-sn-glycerol => UDP + Monoglucosyl-1,2 dianteisoheptadecanoylglycerol  (cytosol)

48. anteisoheptadecanoyl-UDP-glucosyltransferase (diglucosyl)
   UDP-glucose + Monoglucosyl-1,2 dianteisoheptadecanoylglycerol => UDP + Diglucosyl-1,2 dianteisoheptadecanoylglycerol  (cytosol)

49. anteisoheptadecanoyl-lipoteichoic acid synthesis (n=24), linked, unsubstituted, EC 2.7.8.12
   24 CDPglycerol + Diglucosyl-1,2 dianteisoheptadecanoylglycerol => 24 CMP + 24 H+ + Anteisoheptadecanoyllipoteichoic acid (n=24), linked, unsubstituted  (cytosol)

50. anteisoheptadecanoyl-lipoteichoic acid synthesis (n=24), unlinked, D-alanine substituted
   24 ATP + 24 D-Alanine + Anteisoheptadecanoyllipoteichoic acid (n=24), linked, unsubstituted => 24 PPi + 24 AMP + 48 H+ + Anteisoheptadecanoyllipoteichoic acid (n=24), linked, D-alanine substituted  (cytosol)

51. anteisoheptadecanoyl-lipoteichoic acid synthesis (n=24), linked, N-acetylglucosamine substituted, EC 2.7.8.-
   24 UDP-N-acetylglucosamine + Anteisoheptadecanoyllipoteichoic acid (n=24), linked, unsubstituted => 24 UDP + Anteisoheptadecanoyllipoteichoic acid (n=24), linked, N-acetyl-D-glucosamine  (cytosol)

52. anteisoheptadecanoyl-lipoteichoic acid synthesis (n=24), linked, glucose substituted, EC 2.4.1.52
   24 UDP-glucose + Anteisoheptadecanoyllipoteichoic acid (n=24), linked, unsubstituted => 24 UDP + Anteisoheptadecanoyllipoteichoic acid (n=24), linked, glucose substituted  (cytosol)

53. 12-methyl-tetra-decanoyl-ACP:[acyl-carrier-protein] transferase, EC 2.3.1.0
   CoA + 2 H+ + 12-methyl-tetra-decanoyl-ACP <=> fa4coa + ACP  (cytosol)
   Genes: 1423800_._3_._peg_._420

54. 12-methyl-tridecanoyl-ACP:[acyl-carrier-protein] transferase, EC 2.3.1.0
   CoA + 2 H+ + 12-methyl-tridecanoyl-ACP <=> fa1coa + ACP  (cytosol)
   Genes: 1423800_._3_._peg_._420

55. 15-methyl-hexa-decanoyl-ACP:[acyl-carrier-protein] transferase, EC 2.3.1.0
   CoA + 2 H+ + 15-methyl-hexa-decanoyl-ACP <=> fa11coa + ACP  (cytosol)
   Genes: 1423800_._3_._peg_._420

56. isoheptadecanoyl-glycerol-3-phosphate O-acyltransferase, EC 2.3.1.15
   Glycerol-3-phosphate + fa11coa => CoA + 1-isoheptadecanoyl-sn-glycerol 3-phosphate  (cytosol)

57. isoheptadecanoyl-1-acylglycerol-3-phosphate O-acyltransferase, EC 2.3.1.51
   fa11coa + 1-isoheptadecanoyl-sn-glycerol 3-phosphate => CoA + H+ + 1,2-diisoheptadecanoyl-sn-glycerol 3-phosphate  (cytosol)

58. isoheptadecanoyl-phosphatidate cytidylyltransferase, EC 2.7.7.41
   CTP + 1,2-diisoheptadecanoyl-sn-glycerol 3-phosphate <=> PPi + H+ + CDP-1,2-diisoheptadecanoylglycerol  (cytosol)
   Genes: 1423800_._3_._peg_._1116

59. isoheptadecanoyl-CDPdiacylglycerol:sn-glycerol-3-phosphate 3-phosphatidyltransferase, EC 2.7.8.5
   Glycerol-3-phosphate + CDP-1,2-diisoheptadecanoylglycerol <=> CMP + Diisoheptadecanoylphosphatidylglycerophosphate  (cytosol)
   Genes: 1423800_._3_._peg_._43

60. isoheptadecanoyl-Phosphatidylglycerophosphate phosphohydrolase, EC 3.1.3.27
   H2O + Diisoheptadecanoylphosphatidylglycerophosphate => Phosphate + H+ + Diisoheptadecanoylphosphatidylglycerol  (cytosol)

61. isoheptadecanoyl-cardiolipin synthase
   2 Diisoheptadecanoylphosphatidylglycerol => Glycerol + Isoheptadecanoylcardiolipin (B. subtilis)  (cytosol)

62. isoheptadecanoyl-CDPdiacylglycerol-serine O-phosphatidyltransferase, EC 2.7.8.8
   L-Serine + CDP-1,2-diisoheptadecanoylglycerol => CMP + 2 H+ + Diisoheptadecanoylphosphatidylserine  (cytosol)

63. isoheptadecanoyl-phosphatidylserine decarboxylase, EC 4.1.1.65
   2 H+ + Diisoheptadecanoylphosphatidylserine => CO2 + Diisoheptadecanoylphosphatidylethanolamine  (cytosol)

64. isoheptadecanoyl-Diacylglycerol kinase, EC 2.7.1.107
   ADP + 1,2-diisoheptadecanoyl-sn-glycerol 3-phosphate => ATP + 1,2-Diisoheptadecanoyl-sn-glycerol  (cytosol)

65. isoheptadecanoyl-UDP-glucosyltransferase (monoglucosyl)
   UDP-glucose + 1,2-Diisoheptadecanoyl-sn-glycerol => UDP + Monoglucosyl-1,2 diisoheptadecanoylglycerol  (cytosol)

66. isoheptadecanoyl-UDP-glucosyltransferase (diglucosyl)
   UDP-glucose + Monoglucosyl-1,2 diisoheptadecanoylglycerol => UDP + Diglucosyl-1,2 diisoheptadecanoylglycerol  (cytosol)

67. isoheptadecanoyl-lipoteichoic acid synthesis (n=24), linked, unsubstituted, EC 2.7.8.12
   24 CDPglycerol + Diglucosyl-1,2 diisoheptadecanoylglycerol => 24 CMP + 24 H+ + Isoheptadecanoyllipoteichoic acid (n=24), linked, unsubstituted  (cytosol)

68. isoheptadecanoyl-lipoteichoic acid synthesis (n=24), linked, glucose substituted, EC 2.4.1.52
   24 UDP-glucose + Isoheptadecanoyllipoteichoic acid (n=24), linked, unsubstituted => 24 UDP + Isoheptadecanoyllipoteichoic acid (n=24), linked, glucose substituted  (cytosol)

69. isoheptadecanoyl-lipoteichoic acid synthesis (n=24), linked, N-acetylglucosamine substituted, EC 2.7.8.-
   24 UDP-N-acetylglucosamine + Isoheptadecanoyllipoteichoic acid (n=24), linked, unsubstituted => 24 UDP + Isoheptadecanoyllipoteichoic acid (n=24), linked, N-acetyl-D-glucosamine  (cytosol)

70. isoheptadecanoyl-lipoteichoic acid synthesis (n=24), unlinked, D-alanine substituted
   24 ATP + 24 D-Alanine + Isoheptadecanoyllipoteichoic acid (n=24), linked, unsubstituted => 24 PPi + 24 AMP + 48 H+ + Isoheptadecanoyllipoteichoic acid (n=24), linked, D-alanine substituted  (cytosol)

71. 14-methyl-pentadecanoyl-ACP:[acyl-carrier-protein] transferase, EC 2.3.1.0
   CoA + 2 H+ + 14-methyl-pentadecanoyl-ACP <=> fa6coa + ACP  (cytosol)
   Genes: 1423800_._3_._peg_._420

72. 3-methylbutanoyl-CoA:[acyl-carrier-protein] transferase, EC 2.3.1.0
   Isovaleryl-CoA + ACP <=> CoA + H+ + isovaleryl-ACP  (cytosol)
   Genes: 1423800_._3_._peg_._420

73. 3-methylbutanoyl-ACP:malonyl-[acyl-carrier-protein] C-acyltransferase (decarboxylating), EC 2.3.1.0
   Malonyl-acyl-carrierprotein- + isovaleryl-ACP => CO2 + ACP + 5-methyl-3-oxo-hexanoyl-ACP  (cytosol)
   Genes: 1423800_._3_._peg_._418 and 1423800_._3_._peg_._422

74. 5-methyl-3-oxo-hexanoyl-ACP:NADP+ oxidoreductase, EC 1.1.1.0
   NADPH + H+ + 5-methyl-3-oxo-hexanoyl-ACP => NADP + 5-methyl-3-hydroxy-hexanoyl-ACP  (cytosol)

75. 5-methyl-3-hydroxy-hexanoyl-ACP hydro-lyase, EC 4.2.1.0
   5-methyl-3-hydroxy-hexanoyl-ACP => H2O + 5-methyl-trans-hex-2-enoyl-ACP  (cytosol)

76. 5-methyl-trans-hex-2-enoyl-ACP:NAD+ oxidoreductase (A-specific), EC 1.3.1.0
   NADH + H+ + 5-methyl-trans-hex-2-enoyl-ACP => NAD + 5-methyl-hexanoyl-ACP  (cytosol)
   Genes: 1423800_._3_._peg_._412

77. 5-methyl-hexanoyl-ACP:malonyl-[acyl-carrier-protein] C-acyltransferase (decarboxylating), EC 2.3.1.0
   Malonyl-acyl-carrierprotein- + 5-methyl-hexanoyl-ACP => CO2 + ACP + 7-methyl-3-oxo-octanoyl-ACP  (cytosol)
   Genes: 1423800_._3_._peg_._418 and 1423800_._3_._peg_._422

78. 7-methyl-3-oxo-octanoyl-ACP:NADP+ oxidoreductase, EC 1.1.1.0
   NADPH + H+ + 7-methyl-3-oxo-octanoyl-ACP => NADP + 7-methyl-3-hydroxy-octanoyl-ACP  (cytosol)

79. 7-methyl-3-hydroxy-octanoyl-ACP hydro-lyase, EC 4.2.1.0
   7-methyl-3-hydroxy-octanoyl-ACP => H2O + 7-methyl-trans-oct-2-enoyl-ACP  (cytosol)

80. 7-methyl-trans-oct-2-enoyl-ACP:NAD+ oxidoreductase (A-specific), EC 1.3.1.0
   NADH + H+ + 7-methyl-trans-oct-2-enoyl-ACP => NAD + 7-methyl-octanoyl-ACP  (cytosol)
   Genes: 1423800_._3_._peg_._412

81. 7-methyl-octanoyl-ACP:malonyl-[acyl-carrier-protein] C-acyltransferase (decarboxylating), EC 2.3.1.0
   Malonyl-acyl-carrierprotein- + 7-methyl-octanoyl-ACP => CO2 + ACP + 9-methyl-3-oxo-decanoyl-ACP  (cytosol)
   Genes: 1423800_._3_._peg_._418 and 1423800_._3_._peg_._422

82. 9-methyl-3-oxo-decanoyl-ACP:NADP+ oxidoreductase, EC 1.1.1.0
   NADPH + H+ + 9-methyl-3-oxo-decanoyl-ACP => NADP + 9-methyl-3-hydroxy-decanoyl-ACP  (cytosol)

83. 9-methyl-3-hydroxy-decanoyl-ACP hydro-lyase, EC 4.2.1.0
   9-methyl-3-hydroxy-decanoyl-ACP => H2O + 9-methyl-trans-dec-2-enoyl-ACP  (cytosol)

84. 9-methyl-trans-dec-2-enoyl-ACP:NAD+ oxidoreductase (A-specific), EC 1.3.1.0
   NADH + H+ + 9-methyl-trans-dec-2-enoyl-ACP => NAD + 9-methyl-decanoyl-ACP  (cytosol)
   Genes: 1423800_._3_._peg_._412

85. 9-methyl-decanoyl-ACP:malonyl-[acyl-carrier-protein] C-acyltransferase (decarboxylating), EC 2.3.1.0
   Malonyl-acyl-carrierprotein- + 9-methyl-decanoyl-ACP => CO2 + ACP + 11-methyl-3-oxo-dodecanoyl-ACP  (cytosol)
   Genes: 1423800_._3_._peg_._418 and 1423800_._3_._peg_._422

86. 11-methyl-3-oxo-dodecanoyl-ACP:NADP+ oxidoreductase, EC 1.1.1.0
   NADPH + H+ + 11-methyl-3-oxo-dodecanoyl-ACP => NADP + 11-methyl-3-hydroxy-dodecanoyl-ACP  (cytosol)

87. 11-methyl-3-hydroxy-dodecanoyl-ACP hydro-lyase, EC 4.2.1.0
   11-methyl-3-hydroxy-dodecanoyl-ACP => H2O + 11-methyl-trans-dodec-2-enoyl-ACP  (cytosol)

88. 11-methyl-trans-dodec-2-enoyl-ACP:NAD+ oxidoreductase (A-specific), EC 1.3.1.0
   NADH + H+ + 11-methyl-trans-dodec-2-enoyl-ACP => NAD + 11-methyl-dodecanoyl-ACP  (cytosol)
   Genes: 1423800_._3_._peg_._412

89. 11-methyl-dodecanoyl-ACP:malonyl-[acyl-carrier-protein] C-acyltransferase (decarboxylating), EC 2.3.1.0
   Malonyl-acyl-carrierprotein- + 11-methyl-dodecanoyl-ACP => CO2 + ACP + 13-methyl-3-oxo-tetra-decanoyl-ACP  (cytosol)
   Genes: 1423800_._3_._peg_._418 and 1423800_._3_._peg_._422

90. 13-methyl-3-oxo-tetra-decanoyl-ACP:NADP+ oxidoreductase, EC 1.1.1.0
   NADPH + H+ + 13-methyl-3-oxo-tetra-decanoyl-ACP => NADP + 13-methyl-3-hydroxy-tetra-decanoyl-ACP  (cytosol)

91. 13-methyl-3-hydroxy-tetra-decanoyl-ACP hydro-lyase, EC 4.2.1.0
   13-methyl-3-hydroxy-tetra-decanoyl-ACP => H2O + 13-methyl-trans-tetra-dec-2-enoyl-ACP  (cytosol)

92. 13-methyl-trans-tetra-dec-2-enoyl-ACP:NAD+ oxidoreductase (A-specific), EC 1.3.1.0
   NADH + H+ + 13-methyl-trans-tetra-dec-2-enoyl-ACP => NAD + 13-methyl-tetra-decanoyl-ACP  (cytosol)
   Genes: 1423800_._3_._peg_._412

93. 13-methyl-tetra-decanoyl-ACP:malonyl-[acyl-carrier-protein] C-acyltransferase (decarboxylating), EC 2.3.1.0
   Malonyl-acyl-carrierprotein- + 13-methyl-tetra-decanoyl-ACP => CO2 + ACP + 15-methyl-3-oxo-hexa-decanoyl-ACP  (cytosol)
   Genes: 1423800_._3_._peg_._418 and 1423800_._3_._peg_._422

94. 15-methyl-3-oxo-hexa-decanoyl-ACP:NADP+ oxidoreductase, EC 1.1.1.0
   NADPH + H+ + 15-methyl-3-oxo-hexa-decanoyl-ACP => NADP + 15-methyl-3-hydroxy-hexa-decanoyl-ACP  (cytosol)

95. 15-methyl-3-hydroxy-hexa-decanoyl-ACP hydro-lyase, EC 4.2.1.0
   15-methyl-3-hydroxy-hexa-decanoyl-ACP => H2O + 15-methyl-trans-hexa-dec-2-enoyl-ACP  (cytosol)

96. 15-methyl-trans-hexa-dec-2-enoyl-ACP:NAD+ oxidoreductase (A-specific), EC 1.3.1.0
   NADH + H+ + 15-methyl-trans-hexa-dec-2-enoyl-ACP => NAD + 15-methyl-hexa-decanoyl-ACP  (cytosol)
   Genes: 1423800_._3_._peg_._412

97. 4-methyl-3-oxo-hexanoyl-ACP:NADP+ oxidoreductase, EC 1.1.1.0
   NADPH + H+ + 4-methyl-3-oxo-hexanoyl-ACP => NADP + 4-methyl-3-hydroxy-hexanoyl-ACP  (cytosol)

98. 4-methyl-3-hydroxy-hexanoyl-ACP hydro-lyase, EC 4.2.1.0
   4-methyl-3-hydroxy-hexanoyl-ACP => H2O + 4-methyl-trans-hex-2-enoyl-ACP  (cytosol)

99. 4-methyl-trans-hex-2-enoyl-ACP:NAD+ oxidoreductase (A-specific), EC 1.3.1.0
   NADH + H+ + 4-methyl-trans-hex-2-enoyl-ACP => NAD + 4-methyl-hexanoyl-ACP  (cytosol)
   Genes: 1423800_._3_._peg_._412

100. 4-methyl-hexanoyl-ACP:malonyl-[acyl-carrier-protein] C-acyltransferase (decarboxylating), EC 2.3.1.0
   Malonyl-acyl-carrierprotein- + 4-methyl-hexanoyl-ACP => CO2 + ACP + 6-methyl-3-oxo-octanoyl-ACP  (cytosol)
   Genes: 1423800_._3_._peg_._418 and 1423800_._3_._peg_._422

101. 6-methyl-3-oxo-octanoyl-ACP:NADP+ oxidoreductase, EC 1.1.1.0
   NADPH + H+ + 6-methyl-3-oxo-octanoyl-ACP => NADP + 6-methyl-3-hydroxy-octanoyl-ACP  (cytosol)

102. 6-methyl-3-hydroxy-octanoyl-ACP hydro-lyase, EC 4.2.1.0
   6-methyl-3-hydroxy-octanoyl-ACP => H2O + 6-methyl-trans-oct-2-enoyl-ACP  (cytosol)

103. 6-methyl-trans-oct-2-enoyl-ACP:NAD+ oxidoreductase (A-specific), EC 1.3.1.0
   NADH + H+ + 6-methyl-trans-oct-2-enoyl-ACP => NAD + 6-methyl-octanoyl-ACP  (cytosol)
   Genes: 1423800_._3_._peg_._412

104. 6-methyl-octanoyl-ACP:malonyl-[acyl-carrier-protein] C-acyltransferase (decarboxylating), EC 2.3.1.0
   Malonyl-acyl-carrierprotein- + 6-methyl-octanoyl-ACP => CO2 + ACP + 8-methyl-3-oxo-decanoyl-ACP  (cytosol)
   Genes: 1423800_._3_._peg_._418 and 1423800_._3_._peg_._422

105. 8-methyl-3-oxo-decanoyl-ACP:NADP+ oxidoreductase, EC 1.1.1.0
   NADPH + H+ + 8-methyl-3-oxo-decanoyl-ACP => NADP + 8-methyl-3-hydroxy-decanoyl-ACP  (cytosol)

106. 8-methyl-3-hydroxy-decanoyl-ACP hydro-lyase, EC 4.2.1.0
   8-methyl-3-hydroxy-decanoyl-ACP => H2O + 8-methyl-trans-dec-2-enoyl-ACP  (cytosol)

107. 8-methyl-trans-dec-2-enoyl-ACP:NAD+ oxidoreductase (A-specific), EC 1.3.1.0
   NADH + H+ + 8-methyl-trans-dec-2-enoyl-ACP => NAD + 8-methyl-decanoyl-ACP  (cytosol)
   Genes: 1423800_._3_._peg_._412

108. 8-methyl-decanoyl-ACP:malonyl-[acyl-carrier-protein] C-acyltransferase (decarboxylating), EC 2.3.1.0
   Malonyl-acyl-carrierprotein- + 8-methyl-decanoyl-ACP => CO2 + ACP + 10-methyl-3-oxo-dodecanoyl-ACP  (cytosol)
   Genes: 1423800_._3_._peg_._418 and 1423800_._3_._peg_._422

109. 10-methyl-3-oxo-dodecanoyl-ACP:NADP+ oxidoreductase, EC 1.1.1.0
   NADPH + H+ + 10-methyl-3-oxo-dodecanoyl-ACP => NADP + 10-methyl-3-hydroxy-dodecanoyl-ACP  (cytosol)

110. 10-methyl-3-hydroxy-dodecanoyl-ACP hydro-lyase, EC 4.2.1.0
   10-methyl-3-hydroxy-dodecanoyl-ACP => H2O + 10-methyl-trans-dodec-2-enoyl-ACP  (cytosol)

111. 10-methyl-trans-dodec-2-enoyl-ACP:NAD+ oxidoreductase (A-specific), EC 1.3.1.0
   NADH + H+ + 10-methyl-trans-dodec-2-enoyl-ACP => NAD + 10-methyl-dodecanoyl-ACP  (cytosol)
   Genes: 1423800_._3_._peg_._412

112. 10-methyl-dodecanoyl-ACP:malonyl-[acyl-carrier-protein] C-acyltransferase (decarboxylating), EC 2.3.1.0
   Malonyl-acyl-carrierprotein- + 10-methyl-dodecanoyl-ACP => CO2 + ACP + 12-methyl-3-oxo-tetra-decanoyl-ACP  (cytosol)
   Genes: 1423800_._3_._peg_._418 and 1423800_._3_._peg_._422

113. 12-methyl-3-oxo-tetra-decanoyl-ACP:NADP+ oxidoreductase, EC 1.1.1.0
   NADPH + H+ + 12-methyl-3-oxo-tetra-decanoyl-ACP => NADP + 12-methyl-3-hydroxy-tetra-decanoyl-ACP  (cytosol)

114. 12-methyl-3-hydroxy-tetra-decanoyl-ACP hydro-lyase, EC 4.2.1.0
   12-methyl-3-hydroxy-tetra-decanoyl-ACP => H2O + 12-methyl-trans-tetra-dec-2-enoyl-ACP  (cytosol)

115. 12-methyl-trans-tetra-dec-2-enoyl-ACP:NAD+ oxidoreductase (A-specific), EC 1.3.1.0
   NADH + H+ + 12-methyl-trans-tetra-dec-2-enoyl-ACP => NAD + 12-methyl-tetra-decanoyl-ACP  (cytosol)
   Genes: 1423800_._3_._peg_._412

116. 12-methyl-tetra-decanoyl-ACP:malonyl-[acyl-carrier-protein] C-acyltransferase (decarboxylating), EC 2.3.1.0
   Malonyl-acyl-carrierprotein- + 12-methyl-tetra-decanoyl-ACP => CO2 + ACP + 14-methyl-3-oxo-hexa-decanoyl-ACP  (cytosol)
   Genes: 1423800_._3_._peg_._418 and 1423800_._3_._peg_._422